180_genome (pavan-kumar-s/community_modelling): L-lysine biosynthesis VI
Organism: an organism or community that the file does not name
8 reactions and 9 genes.

1. ATP:L-aspartate 4-phosphotransferase, EC 2.7.2.4
   ATP + L-Aspartate ⇌ ADP + 4-Phospho-L-aspartate  (cytosol)
   Genes: NODE_2_44256_43075

2. L-Aspartate-4-semialdehyde:NADP+ oxidoreductase (phosphorylating), EC 1.2.1.11
   Phosphate + NADP + L-Aspartate4-semialdehyde ⇌ H+ + NADPH + 4-Phospho-L-aspartate  (cytosol)
   Genes: NODE_1_77929_78906

3. L-Aspartate-4-semialdehyde hydro-lyase (adding pyruvate and cyclizing), EC 4.3.3.7, 4.2.1.52
   Pyruvate + L-Aspartate4-semialdehyde → H2O + H+ + (2S,4S)-4-Hydroxy-2,3,4,5-tetrahydrodipicolinate  (cytosol)
   Genes: NODE_1_78948_79796

4. 2,3,4,5-Tetrahydrodipicolinate:NAD+ oxidoreductase, EC 1.17.1.8, 1.3.1.26
   H+ + NADH + (2S,4S)-4-Hydroxy-2,3,4,5-tetrahydrodipicolinate → H2O + NAD + tetrahydrodipicolinate  (cytosol)
   Genes: NODE_1_80248_80994

5. 2,3,4,5-Tetrahydrodipicolinate:NADP+ oxidoreductase, EC 1.17.1.8, 1.3.1.26
   H+ + NADPH + (2S,4S)-4-Hydroxy-2,3,4,5-tetrahydrodipicolinate → H2O + NADP + tetrahydrodipicolinate  (cytosol)
   Genes: NODE_1_80248_80994

6. LL-2,6-Diaminoheptanedioate 2-epimerase, EC 5.1.1.7
   LL-2,6-Diaminopimelate ⇌ meso-2,6-Diaminopimelate  (cytosol)
   Genes: NODE_1_454724_455542

7. meso-2,6-diaminoheptanedioate carboxy-lyase (L-lysine-forming), EC 4.1.1.20
   H+ + meso-2,6-Diaminopimelate → CO2 + L-Lysine  (cytosol)
   Genes: NODE_1_450368_449157

8. LL-2,6-diaminoheptanedioate:2-oxoglutarate aminotransferase, EC 2.6.1.83
   2-Oxoglutarate + LL-2,6-Diaminopimelate → H2O + H+ + L-Glutamate + tetrahydrodipicolinate  (cytosol)
   Genes: NODE_1_1700180_1699035 or NODE_1_455616_456815 or NODE_1_1849525_1850673